One subsystem of AGORA 1.03 Bifidobacterium animalis lactis BB-12, a genome-scale metabolic model of Bifidobacterium animalis lactis BB-12: 7 reactions and 6 genes.

reaction | equation | compartment | EC | gene rule | PMID
L-arabinitol:NADP oxidoreductase | L-arabinitol + NADP+ ⇌ L-arabinose + H+ + NADPH | cytosol | - | 552531.5.peg.1198 | -
L-arabinose isomerase | L-arabinose ⇌ L-Ribulose | cytosol | 5.3.1.4, 5.3.1.5 | 552531.5.peg.559 | -
L-ribulose-5-phosphate 3-epimerase | L-Ribulose 5-phosphate ⇌ L-Xylulose 5-phosphate | cytosol | - | 552531.5.peg.1295 | -
Ribulose isomerase, irreversible | D-ribulose → D-Arabinose | cytosol | - | - | -
L-ribulose-phosphate 4-epimerase | L-Ribulose 5-phosphate ⇌ D-xylulose 5-phosphate(2-) | cytosol | 5.1.3.4 | 552531.5.peg.558 | -
UDPglucoseNAD+ oxidoreductase | H2O + 2 NAD+ + UDPglucose ⇌ 3 H+ + 2 NADH + UDP-D-glucuronate | cytosol | - | 552531.5.peg.264 | -
xylose isomerase | aldehydo-D-xylose ⇌ D-xylulose | cytosol | 5.3.1.5 | 552531.5.peg.1014 | -

Genes: 552531.5.peg.1198, 552531.5.peg.559, 552531.5.peg.1295, 552531.5.peg.558, 552531.5.peg.264, 552531.5.peg.1014

Subsystem: Pentose and glucuronate interconversions